Cardiolipin Biosynthesis CL(i-13:0/a-17:0/a-13:0/i-18:0) (SMP0055938, PW056855)

Organism: Homo sapiens
Category: Disease

Description:
Cardiolipin (CL) is an important component of the inner mitochondrial membrane where it constitutes about 20% of the total lipid composition. It is essential for the optimal function of numerous enzymes that are involved in mitochondrial energy metabolism. (Wikipedia) Cardiolipin biosynthesis occurs mainly in the mitochondria, but there also exists an alternative synthesis route for CDP-diacylglycerol that takes place in the endoplasmic reticulum. This second route may supplement this pathway. All membrane-localized enzymes are coloured dark green in the image. First, dihydroxyacetone phosphate (or glycerone phosphate) from glycolysis is used by the cytosolic enzyme glycerol-3-phosphate dehydrogenase [NAD(+)] to synthesize sn-glycerol 3-phosphate. Second, the mitochondrial outer membrane enzyme glycerol-3-phosphate acyltransferase esterifies an acyl-group to the sn-1 position of sn-glycerol 3-phosphate to form 1-acyl-sn-glycerol 3-phosphate (lysophosphatidic acid or LPA). Third, the enzyme 1-acyl-sn-glycerol-3-phosphate acyltransferase converts LPA into phosphatidic acid (PA or 1,2-diacyl-sn-glycerol 3-phosphate) by esterifying an acyl-group to the sn-2 position of the glycerol backbone. PA is then transferred to the inner mitochondrial membrane to continue cardiolipin synthesis. Fourth, magnesium-dependent phosphatidate cytidylyltransferase catalyzes the conversion of PA into CDP-diacylglycerol. Fifth, CDP-diacylglycerol--glycerol-3-phosphate 3-phosphatidyltransferase synthesizes phosphatidylglycerophosphate (PGP). Sixth, phosphatidylglycerophosphatase and protein-tyrosine phosphatase dephosphorylates PGP to form phosphatidylglycerol (PG). Last, cardiolipin synthase catalyzes the synthesis of cardiolipin by transferring a phosphatidyl group from a second CDP-diacylglycerol to PG. It requires a divalent metal cation cofactor. Newly synthesized cardiolipins undergo remodeling, a process carried out by the enzyme tafazzin. A mutated tafazzin gene disrupts this post-synthetic remodeling and causes Barth syndrome (BTHS), an X-linked human disease (PMID: 16973164). BTHS patients seem to lack acyl specificity and consequently, many potential cardiolipin species can exist (PMID: 16226238).

Proteins:
Phosphatidate cytidylyltransferase 2 (CDS2, O95674); Cardiolipin synthase (CRLS1, Q9UJA2); CDP-diacylglycerol--glycerol-3-phosphate 3-phosphatidyltransferase, mitochondrial (PGS1, Q32NB8); Glycerol-3-phosphate acyltransferase 1, mitochondrial (GPAM, Q9HCL2); Glycerol-3-phosphate dehydrogenase [NAD(+)], cytoplasmic (GPD1, P21695); Phosphatidylglycerophosphatase and protein-tyrosine phosphatase 1 (PTPMT1, Q8WUK0); 1-acyl-sn-glycerol-3-phosphate acyltransferase epsilon (AGPAT5, Q9NUQ2)

Metabolites:
Anteisoheptadecanoyl-CoA; CDP-DG(a-13:0/i-18:0); CDP-DG(i-13:0/a-17:0); CL(i-13:0/a-17:0/a-13:0/i-18:0); Coenzyme A; Cytidine monophosphate; Cytidine triphosphate; Dihydroxyacetone phosphate; Glycerol 3-phosphate; Hydrogen Ion; Isotridecanoyl-CoA; LPA(i-13:0/0:0); NAD; NADH; PA(i-13:0/a-17:0); PG(i-13:0/a-17:0); PGP(i-13:0/a-17:0); Phosphate; Pyrophosphate; Water

Reactions:
1. NADH + Dihydroxyacetone phosphate + Hydrogen Ion => NAD + Glycerol 3-phosphate; catalysed by Glycerol-3-phosphate dehydrogenase [NAD(+)], cytoplasmic (GPD1)
2. Isotridecanoyl-CoA + Glycerol 3-phosphate => Coenzyme A + LPA(i-13:0/0:0); catalysed by Glycerol-3-phosphate acyltransferase 1, mitochondrial (GPAM)
3. Anteisoheptadecanoyl-CoA + LPA(i-13:0/0:0) => Coenzyme A + PA(i-13:0/a-17:0); catalysed by 1-acyl-sn-glycerol-3-phosphate acyltransferase epsilon (AGPAT5)
4. Cytidine triphosphate + PA(i-13:0/a-17:0) => CDP-DG(i-13:0/a-17:0) + Pyrophosphate; catalysed by Phosphatidate cytidylyltransferase 2 (CDS2); EC 2.7.7.41
5. CDP-DG(i-13:0/a-17:0) + Glycerol 3-phosphate => Cytidine monophosphate + PGP(i-13:0/a-17:0); catalysed by CDP-diacylglycerol--glycerol-3-phosphate 3-phosphatidyltransferase, mitochondrial (PGS1); EC 2.7.8.5
6. Water + PGP(i-13:0/a-17:0) => PG(i-13:0/a-17:0) + Phosphate; catalysed by Phosphatidylglycerophosphatase and protein-tyrosine phosphatase 1 (PTPMT1)
7. CDP-DG(a-13:0/i-18:0) + PG(i-13:0/a-17:0) => Cytidine monophosphate + CL(i-13:0/a-17:0/a-13:0/i-18:0); catalysed by Cardiolipin synthase (CRLS1)

Linked pathways:
Glycolysis via Dihydroxyacetone phosphate

References:
PMID 16678169, PMID 21173190, PMID 22409430, PMID 18238778, PMID 16460752, PMID 24549054, PMID 7772607, PMID 14702039, PMID 17974005